One subsystem of 1075106.4 (emmamglass/ProbioticsAndWomensHealth), a genome-scale metabolic model of Bifidobacterium animalis subsp. lactis BLC1: 13 reactions and 16 genes.
The model file names no subsystems; reactions are grouped by the subsystem or pathway that their identifiers have in BiGG, VMH, KEGG or MetaCyc, so a group may be only a fragment of its pathway.
The model names genes by KEGG entries, such as stur:STURON_00823. These are probably homologs, not this organism's own genes.

1. Phosphoglucomutase, EC 5.4.2.2, 5.4.2.7
   Ribose 1-phosphate <-> alpha-D-Ribose 5-phosphate  (cytosol)
   Genes: stur:STURON_00823 or bla:BLA_0403

2. Transketolase, EC 2.2.1.1
   alpha-D-Ribose 5-phosphate + D-Xylulose5-phosphate <-> Sedoheptulose7-phosphate + Glyceraldehyde3-phosphate  (cytosol)
   Genes: bla:BLA_1357

3. D-Fructose 6-phosphate:D-glyceraldehyde-3-phosphate glycolaldehyde transferase, EC 2.2.1.1
   D-Xylulose5-phosphate + D-Erythrose4-phosphate <-> Glyceraldehyde3-phosphate + 6-O-phosphonato-beta-D-fructofuranose  (cytosol)
   Genes: bla:BLA_1357

4. Transaldolase, EC 2.2.1.2
   Glyceraldehyde3-phosphate + Sedoheptulose7-phosphate <-> D-fructose-6-phosphate + D-Erythrose4-phosphate  (cytosol)
   Genes: bla:BLA_1358

5. Ribokinase, EC 2.7.1.15
   D-Ribose + ATP <-> ADP + H+ + ribose-5-phosphate  (cytosol)
   Genes: phau:PH4a_17015 or bla:BLA_0694 or svi:Svir_18020 or mbj:KQ51_01759

6. 5-phosphoribose isomerase, EC 5.3.1.6
   ribose-5-phosphate <-> D-Ribulose5-phosphate  (cytosol)
   Genes: bla:BLA_0399

7. Erythrose-4-Phosphate Epimerase, EC 5.1.3.1
   D-Ribulose5-phosphate <-> D-Xylulose5-phosphate  (cytosol)
   Genes: blc:Balac_0791

8. D-Xylulose 5-Phosphate D-Glyceraldehyde-3-Phosphate-Lyase (Adding Phosphate; Acetyl-Phosphate-Forming), EC 4.1.2.22, 4.1.2.9
   D-Xylulose5-phosphate + Phosphate -> Glyceraldehyde3-phosphate + H2O + Acetylphosphate  (cytosol)
   Genes: bla:BLA_1483

9. Phosphogluconate Dehydrogenase (Decarboxylating), EC 1.1.1.351, 1.1.1.44
   NADP + 6-Phospho-D-gluconate <-> NADPH + CO2 + D-Ribulose5-phosphate  (cytosol)
   Genes: bla:BLA_1007

10. 5-phosphoribose pyrophosphorylase, EC 2.7.6.1
   ATP + ribose-5-phosphate <-> AMP + H+ + PRPP  (cytosol)
   Genes: blc:Balac_1500 or blc:Balac_0742

11. Deoxyribokinase, EC 2.7.1.15
   deoxyribose-5-phosphate + ADP + H+ <-> Thyminose + ATP  (cytosol)
   Genes: phau:PH4a_17015 or bla:BLA_0694 or svi:Svir_18020 or mbj:KQ51_01759

12. 6-phosphoglucose dehydrogenase, EC 1.1.1.49
   NADP + beta-D-Glucose 6-phosphate <-> NADPH + H+ + 6-phospho-D-glucono-1-5-lactone  (cytosol)
   Genes: bla:BLA_1010

13. 6-Phosphogluconolactonase, EC 3.1.1.31
   6-phospho-D-glucono-1-5-lactone + H2O <-> 6-Phospho-D-gluconate + H+  (cytosol)
   Genes: bla:BLA_1008

Subsystem: Pentose phosphate pathway